A KEGG organism pathway
Organism: Exiguobacterium profundum (Prokaryotes > Bacteria > Bacilli > Exiguobacterium) (part 6 of 6)
Projected from a reference pathway through KEGG orthologs, so not all of it need apply to this organism.

[Further reactions]
D-Tagatose 6-phosphate <=> D-Tagatose 1,6-bisphosphate. D-Tagatose 6-phosphate + ATP <=> D-Tagatose 1,6-bisphosphate + ADP (R03236, EC 2.7.1.11). Catalysed by 6-phosphofructokinase 1: pfkA.
D-Tagatose 6-phosphate <=> D-Tagatose 1,6-bisphosphate. CTP + D-Tagatose 6-phosphate <=> CDP + D-Tagatose 1,6-bisphosphate (R03237, EC 2.7.1.11). Catalysed by 6-phosphofructokinase 1: pfkA.
D-Tagatose 6-phosphate <=> D-Tagatose 1,6-bisphosphate. UTP + D-Tagatose 6-phosphate <=> UDP + D-Tagatose 1,6-bisphosphate (R03238, EC 2.7.1.11). Catalysed by 6-phosphofructokinase 1: pfkA.
D-Tagatose 6-phosphate <=> D-Tagatose 1,6-bisphosphate. ITP + D-Tagatose 6-phosphate <=> IDP + D-Tagatose 1,6-bisphosphate (R03239, EC 2.7.1.11). Catalysed by 6-phosphofructokinase 1: pfkA.
myo-Inositol 4-phosphate <=> myo-Inositol. myo-Inositol 4-phosphate + H2O <=> myo-Inositol + Orthophosphate (R01186, EC 3.1.3.25). Catalysed by myo-inositol-1(or 4)-monophosphatase: OE059_09665.
Glycerone <=> Glycerone phosphate. Phosphoenolpyruvate + Glycerone <=> Pyruvate + Glycerone phosphate (R01012, EC 2.7.1.121). Catalysed by phosphoenolpyruvate---glycerone phosphotransferase subunit DhaK: dhaK (OE059_05290); phosphoenolpyruvate---glycerone phosphotransferase subunit DhaL: dhaL (OE059_05285); phosphoenolpyruvate---glycerone phosphotransferase subunit DhaM: dhaM (OE059_05280).
Glycerone <=> Glycerol. Glycerol + NAD+ <=> Glycerone + NADH + H+ (R01034, EC 1.1.1.6). Catalysed by glycerol dehydrogenase: OE059_14375.
4-Aminobutyraldehyde <=> 4-Aminobutanoate. 4-Aminobutyraldehyde + NADP+ + H2O <=> 4-Aminobutanoate + NADPH + H+ (R01986, EC 1.2.1.3). Catalysed by aldehyde dehydrogenase (NAD+): OE059_12015.
4-Aminobutyraldehyde <=> 4-Aminobutanoate. 4-Aminobutyraldehyde + NAD+ + H2O <=> 4-Aminobutanoate + NADH + H+ (R02549, EC 1.2.1.3). Catalysed by aldehyde dehydrogenase (NAD+): OE059_12015.
Putrescine <=> N-Acetylputrescine. Acetyl-CoA + Putrescine <=> CoA + N-Acetylputrescine (R01154, EC 2.3.1.57). Catalysed by diamine N-acetyltransferase: OE059_00995.
5-Hydroxy-N-formylkynurenine <=> 5-Hydroxykynurenine. 5-Hydroxy-N-formylkynurenine + H2O <=> 5-Hydroxykynurenine + Formate (R04911, EC 3.5.1.9). Catalysed by arylformamidase: kynB.
3,4-Dihydroxymandelaldehyde <=> 3,4-Dihydroxyphenylethyleneglycol. 3,4-Dihydroxyphenylethyleneglycol + NAD+ <=> 3,4-Dihydroxymandelaldehyde + NADH + H+ (R04880, EC 1.1.1.1). Catalysed by S-(hydroxymethyl)glutathione dehydrogenase / alcohol dehydrogenase: OE059_10795; acetaldehyde dehydrogenase / alcohol dehydrogenase: adhE.
L-Glutamate 5-semialdehyde <=> L-Glutamate. L-Glutamate 5-semialdehyde + NAD+ + H2O <=> L-Glutamate + NADH + H+ (R00245, EC 1.2.1.88). Catalysed by 1-pyrroline-5-carboxylate dehydrogenase: pruA.
3'-Phosphoadenylyl sulfate <=> Adenylyl sulfate. 3'-Phosphoadenylyl sulfate + H2O <=> Adenylyl sulfate + Orthophosphate (R00508, EC 3.1.3.7). Catalysed by bifunctional oligoribonuclease and PAP phosphatase NrnA: OE059_05485.
Raffinose <=> Melibiose. Raffinose + H2O <=> Melibiose + D-Fructose (R02410, EC 3.2.1.26). Catalysed by beta-fructofuranosidase: OE059_07850.
Stachyose <=> D-Gal alpha 1->6D-Gal alpha 1->6D-Glucose. Stachyose + H2O <=> D-Gal alpha 1->6D-Gal alpha 1->6D-Glucose + D-Fructose (R03635, EC 3.2.1.26). Catalysed by beta-fructofuranosidase: OE059_07850.
sn-Glycerol 3-phosphate <=> Glycerone phosphate. sn-Glycerol 3-phosphate + NAD+ <=> Glycerone phosphate + NADH + H+ (R00842, EC 1.1.1.94). Catalysed by glycerol-3-phosphate dehydrogenase (NAD(P)+): OE059_08685.
sn-Glycerol 3-phosphate <=> Glycerone phosphate. sn-Glycerol 3-phosphate + NADP+ <=> Glycerone phosphate + NADPH + H+ (R00844, EC 1.1.1.94). Catalysed by glycerol-3-phosphate dehydrogenase (NAD(P)+): OE059_08685.
sn-Glycerol 3-phosphate <=> Glycerol. ATP + Glycerol <=> ADP + sn-Glycerol 3-phosphate (R00847, EC 2.7.1.30). Catalysed by glycerol kinase: glpK (OE059_04240).
sn-Glycerol 3-phosphate <=> Glycerone phosphate. sn-Glycerol 3-phosphate + FAD <=> Glycerone phosphate + FADH2 (R00848, EC 1.1.5.3). Catalysed by glycerol-3-phosphate dehydrogenase: OE059_02085.
sn-Glycerol 3-phosphate <=> 1-Acyl-sn-glycerol 3-phosphate. Acyl phosphate + sn-Glycerol 3-phosphate <=> 1-Acyl-sn-glycerol 3-phosphate + Orthophosphate (R12241, EC 2.3.1.275). Catalysed by acyl phosphate:glycerol-3-phosphate acyltransferase: OE059_01530, plsY (OE059_06910).
1,2-Diacyl-sn-glycerol <=> Phosphatidate. ATP + 1,2-Diacyl-sn-glycerol <=> ADP + Phosphatidate (R02240, EC 2.7.1.107). Catalysed by diacylglycerol kinase (ATP): OE059_03660.
Diglucosyldiacylglycerol <=> Glycerophosphoglycoglycerolipid. Phosphatidylglycerol + Diglucosyldiacylglycerol <=> 1,2-Diacyl-sn-glycerol + Glycerophosphoglycoglycerolipid (R05081, EC 2.7.8.20). Catalysed by lipoteichoic acid synthase: OE059_00970, OE059_06120.
alpha-Kojibiosyldiacylglycerol <=> Glycerophosphoglycoglycerolipid. Phosphatidylglycerol + alpha-Kojibiosyldiacylglycerol <=> 1,2-Diacyl-sn-glycerol + Glycerophosphoglycoglycerolipid (R10849, EC 2.7.8.20). Catalysed by lipoteichoic acid synthase: OE059_00970, OE059_06120.
N-Acetyl-D-glucosamine 6-phosphate <=> D-Glucosamine 6-phosphate. N-Acetyl-D-glucosamine 6-phosphate + H2O <=> D-Glucosamine 6-phosphate + Acetate (R02059, EC 3.5.1.25). Catalysed by N-acetylglucosamine-6-phosphate deacetylase: nagA (OE059_12490).
N-Acetyl-D-glucosamine 6-phosphate <=> N-Acetylmuramic acid 6-phosphate. (R)-Lactate + N-Acetyl-D-glucosamine 6-phosphate <=> N-Acetylmuramic acid 6-phosphate + H2O (R08555, EC 4.2.1.126). Catalysed by N-acetylmuramic acid 6-phosphate etherase: murQ (OE059_01870).
3-(Methylthio)propanoate <=> 1,2-Dihydroxy-5-(methylthio)pent-1-en-3-one. 1,2-Dihydroxy-5-(methylthio)pent-1-en-3-one + Oxygen <=> 3-(Methylthio)propanoate + Formate + CO (R07363, EC 1.13.11.53). Catalysed by 1,2-dihydroxy-3-keto-5-methylthiopentene dioxygenase: OE059_01640.
CDP-diacylglycerol <=> Phosphatidylglycerophosphate. CDP-diacylglycerol + sn-Glycerol 3-phosphate <=> CMP + Phosphatidylglycerophosphate (R01801, EC 2.7.8.5). Catalysed by CDP-diacylglycerol---glycerol-3-phosphate 3-phosphatidyltransferase: pgsA (OE059_06705).
Cardiolipin <=> Phosphatidylglycerol. 2 Phosphatidylglycerol <=> Cardiolipin + Glycerol (R07390, EC 2.7.8.-). Catalysed by cardiolipin synthase A/B: cls (OE059_01900), cls (OE059_07555), cls (OE059_07955), cls (OE059_09895).
D-Glucose 6-phosphate <=> D-Glucose. ATP + D-Glucose <=> ADP + D-Glucose 6-phosphate (R00299, EC 2.7.1.2). Catalysed by glucokinase: OE059_06115.
D-Glucose 6-phosphate <=> D-Fructose 6-phosphate (R00771, EC 5.3.1.9). Catalysed by glucose-6-phosphate isomerase: OE059_05140.
Cys-Gly <=> Glycine + L-Cysteine. Cys-Gly + H2O <=> L-Cysteine + Glycine (R00899, EC 3.4.11.1). Catalysed by leucyl aminopeptidase: OE059_05055.
R-S-Cysteinylglycine <=> S-Substituted L-cysteine. R-S-Cysteinylglycine + H2O <=> S-Substituted L-cysteine + Glycine (R04951, EC 3.4.11.1). Catalysed by leucyl aminopeptidase: OE059_05055.
Glutathione disulfide <=> Glutathione. 2 Glutathione + NADP+ <=> Glutathione disulfide + NADPH + H+ (R00115, EC 1.8.1.7). Catalysed by glutathione reductase (NADPH): OE059_10520.
Glutathione disulfide <=> Glutathione. Hydrogen peroxide + 2 Glutathione <=> Glutathione disulfide + 2 H2O (R00274, EC 1.11.1.9). Catalysed by glutathione peroxidase: OE059_10770.
L-Asparagine <=> L-Aspartate. ATP + L-Aspartate + Ammonia <=> AMP + Diphosphate + L-Asparagine (R00483, EC 6.3.1.1). Catalysed by aspartate--ammonia ligase: asnA (OE059_12065).
L-Asparagine <=> L-Aspartate. L-Asparagine + H2O <=> L-Aspartate + Ammonia (R00485, EC 3.5.1.1). Catalysed by L-asparaginase: OE059_08720.
ITP <=> IMP. ITP + H2O <=> IMP + Diphosphate (R00720, EC 3.6.1.66). Catalysed by XTP/dITP diphosphohydrolase: OE059_10465.
ITP <=> IDP. ATP + IDP <=> ADP + ITP (R00722, EC 2.7.4.6). Catalysed by nucleoside-diphosphate kinase: ndk.
Ethanol <=> Acetaldehyde. Ethanol + NAD+ <=> Acetaldehyde + NADH + H+ (R00754, EC 1.1.1.1). Catalysed by S-(hydroxymethyl)glutathione dehydrogenase / alcohol dehydrogenase: OE059_10795; acetaldehyde dehydrogenase / alcohol dehydrogenase: adhE.
D-Ribose <=> D-Ribose 5-phosphate. ATP + D-Ribose <=> ADP + D-Ribose 5-phosphate (R01051, EC 2.7.1.15). Catalysed by ribokinase: rbsK (OE059_01275).
ADP-ribose <=> D-Ribose 5-phosphate. ADP-ribose + H2O <=> AMP + D-Ribose 5-phosphate (R01054, EC 3.6.1.13, 3.6.1.-). Catalysed by ADP-ribose diphosphatase: OE059_06590.
Butanal <=> Butanoyl-CoA. Butanal + CoA + NAD+ <=> Butanoyl-CoA + NADH + H+ (R01172, EC 1.2.1.10). Catalysed by acetaldehyde dehydrogenase / alcohol dehydrogenase: adhE.
Butanoylphosphate <=> Butanoyl-CoA. Butanoyl-CoA + Orthophosphate <=> CoA + Butanoylphosphate (R01174, EC 2.3.1.19). Catalysed by phosphate butyryltransferase: yqiS (OE059_06315).
Acyl-[acyl-carrier protein] <=> trans-2,3-Dehydroacyl-[acyl-carrier protein]. Acyl-[acyl-carrier protein] + NADP+ <=> trans-2,3-Dehydroacyl-[acyl-carrier protein] + NADPH + H+ (R01404, EC 1.3.1.10). Catalysed by enoyl-[acyl-carrier protein] reductase I: fabI.
Cob(I)alamin <=> Cobamide coenzyme. ATP + Cob(I)alamin <=> Triphosphate + Cobamide coenzyme (R01492, EC 2.5.1.17). Catalysed by cob(I)alamin adenosyltransferase: OE059_06675.
Deoxycytidine <=> dCMP. ATP + Deoxycytidine <=> ADP + dCMP (R01666, EC 2.7.1.74). Catalysed by deoxyadenosine/deoxycytidine kinase: OE059_00110.
Butanoylphosphate <=> Butanoic acid. ATP + Butanoic acid <=> ADP + Butanoylphosphate (R01688, EC 2.7.2.7). Catalysed by butyrate kinase: buk (OE059_06325).
(R)-S-Lactoylglutathione <=> (R)-Lactate. (R)-S-Lactoylglutathione + H2O <=> Glutathione + (R)-Lactate (R01736, EC 3.1.2.6). Catalysed by hydroxyacylglutathione hydrolase: OE059_06130, OE059_12155.
Imidazole-4-acetaldehyde <=> Imidazole-4-acetate. Imidazole-4-acetaldehyde + NAD+ + H2O <=> Imidazole-4-acetate + NADH + H+ (R04065, EC 1.2.1.3). Catalysed by aldehyde dehydrogenase (NAD+): OE059_12015.
D-Mannitol 1-phosphate <=> D-Fructose 6-phosphate. D-Mannitol 1-phosphate + NAD+ <=> D-Fructose 6-phosphate + NADH + H+ (R00758, EC 1.1.1.17). Catalysed by mannitol-1-phosphate 5-dehydrogenase: OE059_12805.
(S)-Lactaldehyde <=> Methylglyoxal. (S)-Lactaldehyde + NADP+ <=> Methylglyoxal + NADPH + H+ (R02260, EC 1.1.1.283). Catalysed by methylglyoxal/glyoxal reductase: OE059_05045, OE059_08055.
(S)-Lactaldehyde <=> Methylglyoxal. (S)-Lactaldehyde + NAD+ <=> Methylglyoxal + NADH + H+ (R10715, EC 1.1.1.6). Catalysed by glycerol dehydrogenase: OE059_14375.
Nicotinamide-beta-riboside <=> Nicotinamide. Nicotinamide-beta-riboside + Orthophosphate <=> Nicotinamide + alpha-D-Ribose 1-phosphate (R02294, EC 2.4.2.1). Catalysed by purine-nucleoside phosphorylase: OE059_06610; purine-nucleoside phosphorylase: deoD.
Nicotinamide D-ribonucleotide <=> NAD+. ATP + Nicotinamide D-ribonucleotide <=> Diphosphate + NAD+ (R00137, EC 2.7.7.18). Catalysed by nicotinate-nucleotide adenylyltransferase: OE059_10985.
Deoxycytidine <=> Deoxyuridine. Deoxycytidine + H2O <=> Deoxyuridine + Ammonia (R02485, EC 3.5.4.5). Catalysed by cytidine deaminase: OE059_02585, OE059_11750.
Deoxyuridine <=> dUMP. ATP + Deoxyuridine <=> ADP + dUMP (R02099, EC 2.7.1.21). Catalysed by thymidine kinase: OE059_02155.
Deoxyuridine <=> Uracil. Deoxyuridine + Orthophosphate <=> Uracil + 2-Deoxy-D-ribose 1-phosphate (R02484, EC 2.4.2.2, 2.4.2.1). Catalysed by pyrimidine-nucleoside phosphorylase: OE059_06615; purine-nucleoside phosphorylase: OE059_06610; purine-nucleoside phosphorylase: deoD.
Mannitol <=> D-Mannitol 1-phosphate. Protein N(pi)-phospho-L-histidine + Mannitol <=> Protein histidine + D-Mannitol 1-phosphate (R02704, EC 2.7.1.197). Catalysed by mannitol PTS system EIIA component: OE059_12810; mannitol PTS system EIICBA or EIICB component: OE059_12815.
beta-D-Fructose 6-phosphate <=> alpha-D-Glucose 6-phosphate. alpha-D-Glucose 6-phosphate <=> beta-D-Fructose 6-phosphate (R02740, EC 5.3.1.9). Catalysed by glucose-6-phosphate isomerase: OE059_05140.
2-Deoxy-D-ribose 1-phosphate <=> 2-Deoxy-D-ribose 5-phosphate (R02749, EC 5.4.2.7). Catalysed by phosphopentomutase: deoB.
2-Deoxy-D-ribose 5-phosphate <=> D-Glyceraldehyde 3-phosphate. 2-Deoxy-D-ribose 5-phosphate <=> D-Glyceraldehyde 3-phosphate + Acetaldehyde (R01066, EC 4.1.2.4). Catalysed by deoxyribose-phosphate aldolase: deoC (OE059_05825).
2-Deoxy-D-ribose 5-phosphate <=> Deoxyribose. 2-Deoxy-D-ribose 5-phosphate + ADP <=> Deoxyribose + ATP (R02750, EC 2.7.1.15). Catalysed by ribokinase: rbsK.
3-Oxoacyl-[acyl-carrier protein] <=> (3R)-3-Hydroxyacyl-[acyl-carrier protein]. (3R)-3-Hydroxyacyl-[acyl-carrier protein] + NADP+ <=> 3-Oxoacyl-[acyl-carrier protein] + NADPH + H+ (R02767, EC 1.1.1.100). Catalysed by 3-oxoacyl-[acyl-carrier protein] reductase: OE059_02315, OE059_05460, OE059_06690, OE059_07095, fabG.
(3R)-3-Hydroxyacyl-[acyl-carrier protein] <=> trans-2,3-Dehydroacyl-[acyl-carrier protein]. (3R)-3-Hydroxyacyl-[acyl-carrier protein] <=> trans-2,3-Dehydroacyl-[acyl-carrier protein] + H2O (R10208, EC 4.2.1.59). Catalysed by 3-hydroxyacyl-[acyl-carrier-protein] dehydratase: fabZ.
UDP-N-acetylmuramoyl-L-alanine <=> UDP-N-acetylmuramoyl-L-alanyl-D-glutamate. ATP + UDP-N-acetylmuramoyl-L-alanine + D-Glutamate <=> ADP + Orthophosphate + UDP-N-acetylmuramoyl-L-alanyl-D-glutamate (R02783, EC 6.3.2.9). Catalysed by UDP-N-acetylmuramoylalanine--D-glutamate ligase: murD (OE059_09455).
UDP-N-acetylmuramoyl-L-alanyl-gamma-D-glutamyl-L-lysine <=> UDPMurNAc(oyl-L-Ala-D-gamma-Glu-L-Lys-D-Ala-D-Ala). ATP + UDP-N-acetylmuramoyl-L-alanyl-gamma-D-glutamyl-L-lysine + D-Alanyl-D-alanine <=> ADP + Orthophosphate + UDPMurNAc(oyl-L-Ala-D-gamma-Glu-L-Lys-D-Ala-D-Ala) (R04573, EC 6.3.2.10). Catalysed by UDP-N-acetylmuramoyl-tripeptide--D-alanyl-D-alanine ligase: OE059_09465.
UDPMurNAc(oyl-L-Ala-D-gamma-Glu-L-Lys-D-Ala-D-Ala) <=> MurAc(oyl-L-Ala-D-gamma-Glu-L-Lys-D-Ala-D-Ala)-diphospho-undecaprenol. UDPMurNAc(oyl-L-Ala-D-gamma-Glu-L-Lys-D-Ala-D-Ala) + di-trans,poly-cis-Undecaprenyl phosphate <=> UMP + MurAc(oyl-L-Ala-D-gamma-Glu-L-Lys-D-Ala-D-Ala)-diphospho-undecaprenol (R05629, EC 2.7.8.13). Catalysed by phospho-N-acetylmuramoyl-pentapeptide-transferase: mraY.
MurAc(oyl-L-Ala-D-gamma-Glu-L-Lys-D-Ala-D-Ala)-diphospho-undecaprenol <=> Undecaprenyl-diphospho-N-acetylmuramoyl-(N-acetylglucosamine)-L-alanyl-gamma-D-glutamyl-L-lysyl-D-alanyl-D-alanine. MurAc(oyl-L-Ala-D-gamma-Glu-L-Lys-D-Ala-D-Ala)-diphospho-undecaprenol + UDP-N-acetyl-alpha-D-glucosamine <=> Undecaprenyl-diphospho-N-acetylmuramoyl-(N-acetylglucosamine)-L-alanyl-gamma-D-glutamyl-L-lysyl-D-alanyl-D-alanine + UDP (R05662, EC 2.4.1.227). Catalysed by UDP-N-acetylglucosamine--N-acetylmuramyl-(pentapeptide) pyrophosphoryl-undecaprenol N-acetylglucosamine transferase: murG.
Undecaprenyl-diphospho-N-acetylmuramoyl-(N-acetylglucosamine)-L-alanyl-D-isoglutaminyl-L-lysyl-D-alanyl-D-alanine <=> Undecaprenyl-diphospho-N-acetylmuramoyl-(N-acetylglucosamine)-L-alanyl-D-isoglutaminyl-L-lysyl-(glycyl)-D-alanyl-D-alanine. Glycyl-tRNA(Gly) + Undecaprenyl-diphospho-N-acetylmuramoyl-(N-acetylglucosamine)-L-alanyl-D-isoglutaminyl-L-lysyl-D-alanyl-D-alanine <=> tRNA(Gly) + Undecaprenyl-diphospho-N-acetylmuramoyl-(N-acetylglucosamine)-L-alanyl-D-isoglutaminyl-L-lysyl-(glycyl)-D-alanyl-D-alanine (R08776, EC 2.3.2.16). Catalysed by peptidoglycan pentaglycine glycine transferase (the first glycine): OE059_08810.
XTP <=> Xanthosine 5'-phosphate. XTP + H2O <=> Xanthosine 5'-phosphate + Diphosphate (R02720, EC 3.6.1.66). Catalysed by XTP/dITP diphosphohydrolase: OE059_10465.
Pantetheine <=> Pantetheine 4'-phosphate. ATP + Pantetheine <=> ADP + Pantetheine 4'-phosphate (R02971, EC 2.7.1.33). Catalysed by type III pantothenate kinase: OE059_00410.
3-Mercaptolactate <=> Mercaptopyruvate. 3-Mercaptolactate + NAD+ <=> Mercaptopyruvate + NADH + H+ (R03104, EC 1.1.1.27). Catalysed by L-lactate dehydrogenase: OE059_04885, OE059_06095.
UDP-N-acetylmuramoyl-L-alanine <=> UDP-N-acetylmuramate. ATP + UDP-N-acetylmuramate + L-Alanine <=> ADP + Orthophosphate + UDP-N-acetylmuramoyl-L-alanine (R03193, EC 6.3.2.8). Catalysed by UDP-N-acetylmuramate--alanine ligase: murC (OE059_05335).
4-Trimethylammoniobutanal <=> 4-Trimethylammoniobutanoate. 4-Trimethylammoniobutanal + NAD+ + H2O <=> 4-Trimethylammoniobutanoate + NADH + H+ (R03283, EC 1.2.1.3). Catalysed by aldehyde dehydrogenase (NAD+): OE059_12015.
2',3'-Cyclic AMP <=> 3'-AMP. 2',3'-Cyclic AMP + H2O <=> 3'-AMP (R03537, EC 3.1.4.16). Catalysed by 2',3'-cyclic-nucleotide 2'-phosphodiesterase / 3'-nucleotidase: OE059_04510; 2',3'-cyclic-nucleotide 2'-phosphodiesterase: OE059_06725.
3'-AMP <=> Adenosine. 3'-AMP + H2O <=> Adenosine + Orthophosphate (R01562, EC 3.1.3.6). Catalysed by 2',3'-cyclic-nucleotide 2'-phosphodiesterase / 3'-nucleotidase: OE059_04510.
2',3'-Cyclic UMP <=> 3'-UMP. 2',3'-Cyclic UMP + H2O <=> 3'-UMP (R03538, EC 3.1.4.16). Catalysed by 2',3'-cyclic-nucleotide 2'-phosphodiesterase / 3'-nucleotidase: OE059_04510; 2',3'-cyclic-nucleotide 2'-phosphodiesterase: OE059_06725.
3'-UMP <=> Uridine. 3'-UMP + H2O <=> Uridine + Orthophosphate (R01877, EC 3.1.3.6). Catalysed by 2',3'-cyclic-nucleotide 2'-phosphodiesterase / 3'-nucleotidase: OE059_04510.
Carbamate <=> Carbamoyl phosphate. ATP + Carbamate <=> ADP + Carbamoyl phosphate (R01395, EC 2.7.2.2, 6.3.5.5). Catalysed by carbamate kinase: arcC; carbamoyl-phosphate synthase large subunit: carB; carbamoyl-phosphate synthase small subunit: OE059_09365.
D-Allose 6-phosphate <=> D-Allulose 6-phosphate (R09030, EC 5.3.1.6). Catalysed by ribose 5-phosphate isomerase B: rpiB.
L-Selenocysteine <=> L-Alanine + Hydrogen selenide. L-Selenocysteine + Reduced acceptor <=> Hydrogen selenide + L-Alanine + Acceptor (R03599, EC 4.4.1.16). Catalysed by cysteine desulfurase / selenocysteine lyase: OE059_04605.
Phylloquinone <=> Phylloquinol. Phylloquinone + NADH + H+ <=> Phylloquinol + NAD+ (R03816, EC 1.6.5.2). Catalysed by NAD(P)H dehydrogenase (quinone): OE059_02505.
Glutaminyl-tRNA <=> L-Glutamyl-tRNA(Gln). Glutaminyl-tRNA + L-Glutamate + Orthophosphate + ADP <=> L-Glutamyl-tRNA(Gln) + L-Glutamine + ATP + H2O (R03905, EC 6.3.5.7). Catalysed by aspartyl-tRNA(Asn)/glutamyl-tRNA(Gln) amidotransferase subunit A: gatA (OE059_03650); aspartyl-tRNA(Asn)/glutamyl-tRNA(Gln) amidotransferase subunit B: gatB (OE059_03655); aspartyl-tRNA(Asn)/glutamyl-tRNA(Gln) amidotransferase subunit C: gatC (OE059_03645).
L-Glutamyl-tRNA(Gln) <=> L-Glutamate. ATP + L-Glutamate + tRNA(Gln) <=> AMP + Diphosphate + L-Glutamyl-tRNA(Gln) (R03651, EC 6.1.1.24). Catalysed by nondiscriminating glutamyl-tRNA synthetase: gltX.
2',3'-Cyclic CMP <=> 3'-CMP. 2',3'-Cyclic CMP + H2O <=> 3'-CMP (R03929, EC 3.1.4.16). Catalysed by 2',3'-cyclic-nucleotide 2'-phosphodiesterase / 3'-nucleotidase: OE059_04510; 2',3'-cyclic-nucleotide 2'-phosphodiesterase: OE059_06725.
3'-CMP <=> Cytidine. 3'-CMP + H2O <=> Cytidine + Orthophosphate (R02370, EC 3.1.3.6). Catalysed by 2',3'-cyclic-nucleotide 2'-phosphodiesterase / 3'-nucleotidase: OE059_04510.
5-Hydroxyindoleacetaldehyde <=> 5-Hydroxyindoleacetate. 5-Hydroxyindoleacetaldehyde + NAD+ + H2O <=> 5-Hydroxyindoleacetate + H+ + NADH (R04903, EC 1.2.1.3). Catalysed by aldehyde dehydrogenase (NAD+): OE059_12015.
L-Selenocystathionine <=> Selenohomocysteine. L-Selenocystathionine + H2O <=> Selenohomocysteine + Ammonia + Pyruvate (R04941, EC 4.4.1.13). Catalysed by cysteine-S-conjugate beta-lyase: OE059_07465.
L-Selenomethionine <=> Selenomethionyl-tRNA(Met). ATP + L-Selenomethionine + tRNA(Met) <=> AMP + Diphosphate + Selenomethionyl-tRNA(Met) (R04773, EC 6.1.1.10). Catalysed by methionyl-tRNA synthetase: metG (OE059_00290).
2',3'-Cyclic GMP <=> Guanosine 3'-phosphate. 2',3'-Cyclic GMP + H2O <=> Guanosine 3'-phosphate (R05135, EC 3.1.4.16). Catalysed by 2',3'-cyclic-nucleotide 2'-phosphodiesterase / 3'-nucleotidase: OE059_04510; 2',3'-cyclic-nucleotide 2'-phosphodiesterase: OE059_06725.
Guanosine 3'-phosphate <=> Guanosine. Guanosine 3'-phosphate + H2O <=> Guanosine + Orthophosphate (R02148, EC 3.1.3.6). Catalysed by 2',3'-cyclic-nucleotide 2'-phosphodiesterase / 3'-nucleotidase: OE059_04510.
trans-3-Chloroacrylic acid <=> trans-3-Chloroallyl aldehyde. trans-3-Chloroallyl aldehyde + H2O <=> trans-3-Chloroacrylic acid + 2 H+ (R05237, EC 1.2.1.3). Catalysed by aldehyde dehydrogenase (NAD+): OE059_12015.
trans-3-Chloroallyl aldehyde <=> trans-3-Chloro-2-propene-1-ol. trans-3-Chloro-2-propene-1-ol + NAD+ <=> trans-3-Chloroallyl aldehyde + NADH + H+ (R05233, EC 1.1.1.1). Catalysed by S-(hydroxymethyl)glutathione dehydrogenase / alcohol dehydrogenase: OE059_10795; acetaldehyde dehydrogenase / alcohol dehydrogenase: adhE.
cis-3-Chloroacrylic acid <=> cis-3-Chloroallyl aldehyde. cis-3-Chloroallyl aldehyde + H2O <=> cis-3-Chloroacrylic acid + 2 H+ (R05238, EC 1.2.1.3). Catalysed by aldehyde dehydrogenase (NAD+): OE059_12015.
cis-3-Chloroallyl aldehyde <=> cis-3-Chloro-2-propene-1-ol. cis-3-Chloro-2-propene-1-ol + NAD+ <=> cis-3-Chloroallyl aldehyde + NADH + H+ (R05234, EC 1.1.1.1). Catalysed by S-(hydroxymethyl)glutathione dehydrogenase / alcohol dehydrogenase: OE059_10795; acetaldehyde dehydrogenase / alcohol dehydrogenase: adhE.
Chloroacetic acid <=> Chloroacetaldehyde. Chloroacetaldehyde + NAD+ + H2O <=> Chloroacetic acid + NADH + H+ (R05286, EC 1.2.1.3). Catalysed by aldehyde dehydrogenase (NAD+): OE059_12015.
Chloroacetic acid <=> Glycolate. Chloroacetic acid + H2O <=> Glycolate + Hydrochloric acid (R05287, EC 3.8.1.2). Catalysed by 2-haloacid dehalogenase: OE059_01190, OE059_02555.
4-Chlorocatechol <=> 5-Chloro-2-hydroxymuconic semialdehyde. 4-Chlorocatechol + Oxygen <=> 5-Chloro-2-hydroxymuconic semialdehyde (R05406, EC 1.13.11.2). Catalysed by catechol 2,3-dioxygenase: OE059_14045.
(R)-Lipoate <=> Lipoyl-AMP. ATP + (R)-Lipoate <=> Diphosphate + Lipoyl-AMP (R07770, EC 6.3.1.20). Catalysed by lipoate---protein ligase: OE059_11245.
scyllo-Inositol <=> 2,4,6/3,5-Pentahydroxycyclohexanone. scyllo-Inositol + NADP+ <=> 2,4,6/3,5-Pentahydroxycyclohexanone + NADPH + H+ (R09954, EC 1.1.1.-). Catalysed by scyllo-inositol 2-dehydrogenase (NADP+): OE059_07700.
Linamarin <=> Acetone cyanohydrin. Linamarin + H2O <=> Acetone cyanohydrin + beta-D-Glucose (R10040, EC 3.2.1.21). Catalysed by beta-glucosidase: OE059_14785; beta-glucosidase: OE059_12890.
Maltose 6'-phosphate <=> Maltose. Maltose 6'-phosphate + H2O <=> Maltose + Orthophosphate (R10486, EC 3.1.3.90). Catalysed by maltose 6'-phosphate phosphatase: OE059_13915.
Propane-1,2-diol <=> Hydroxyacetone. Propane-1,2-diol + NAD+ <=> Hydroxyacetone + NADH + H+ (R10717, EC 1.1.1.6). Catalysed by glycerol dehydrogenase: OE059_14375.
(S)-2-Aminobutanoate <=> 2-Oxobutanoate. (S)-2-Aminobutanoate + 2-Oxoglutarate <=> 2-Oxobutanoate + L-Glutamate (R10991, EC 2.6.1.42). Catalysed by branched-chain amino acid aminotransferase: OE059_12435.
(S)-2-Aminobutanoate <=> gamma-L-Glutamyl-L-2-aminobutyrate. ATP + L-Glutamate + (S)-2-Aminobutanoate <=> ADP + Orthophosphate + gamma-L-Glutamyl-L-2-aminobutyrate (R10993, EC 6.3.2.2). Catalysed by glutamate---cysteine ligase: gshAB.
(R)-Lipoate <=> Enzyme N6-(lipoyl)lysine. ATP + (R)-Lipoate + [Lipoyl-carrier protein]-L-lysine <=> Protein N6-(lipoyl)lysine + AMP + Diphosphate (R11143, EC 6.3.1.20). Catalysed by lipoate---protein ligase: OE059_11245.
Isomaltose <=> D-Glucose. Isomaltose + H2O <=> alpha-D-Glucose + D-Glucose (R01718, EC 3.2.1.10). Catalysed by oligo-1,6-glucosidase: OE059_14100.
Acyl-[acyl-carrier protein] <=> Acyl phosphate. Acyl-[acyl-carrier protein] + Orthophosphate <=> Acyl phosphate + Acyl-carrier protein (R12240, EC 2.3.1.274). Catalysed by phosphate acyltransferase: plsX (OE059_09215).
(R)-Lipoate <=> Lipoylprotein. ATP + (R)-Lipoate + Glycine cleavage system H <=> Lipoylprotein + AMP + Diphosphate (R12433, EC 6.3.1.20). Catalysed by lipoate---protein ligase: OE059_11245.
Dihydrolipoate <=> Dihydrolipoyl-AMP. ATP + Dihydrolipoate <=> Dihydrolipoyl-AMP + Diphosphate (R12434). Catalysed by lipoate---protein ligase: OE059_11245.
Daidzin <=> Daidzein. Daidzin + H2O <=> Daidzein + beta-D-Glucose (R13051, EC 3.2.1.21). Catalysed by beta-glucosidase: OE059_14785; beta-glucosidase: OE059_12890.
Acyl-[acyl-carrier protein] + Malonyl-[acyl-carrier protein] <=> 3-Oxoacyl-[acyl-carrier protein] + CO2 + Acyl-carrier protein (R02768, EC 2.3.1.179). Catalysed by 3-oxoacyl-[acyl-carrier-protein] synthase II: fabF.

[Other genes on the map]
atpB (OE059_02245): F0F1 ATP synthase subunit A [K02108]
atpF (OE059_02255): F0F1 ATP synthase subunit B [K02109]
atpE (OE059_02250): F0F1 ATP synthase subunit C [K02110]
atpA (OE059_02265): F0F1 ATP synthase subunit alpha [K02111; EC 7.1.2.2, 7.2.2.1]
atpD (OE059_02275): F0F1 ATP synthase subunit beta [K02112; EC 7.1.2.2, 7.2.2.1]
OE059_02260: F0F1 ATP synthase subunit delta [K02113]
OE059_02280: F0F1 ATP synthase subunit epsilon [K02114]
atpG (OE059_02270): ATP synthase F1 subunit gamma [K02115]
ctaD (OE059_09585): cytochrome c oxidase subunit I [K02274; EC 7.1.1.9]
OE059_11995: b(o/a)3-type cytochrome-c oxidase subunit 1 [K02274; EC 7.1.1.9]
coxB (OE059_09590): cytochrome c oxidase subunit II [K02275; EC 7.1.1.9]
OE059_12000: cytochrome c oxidase subunit II [K02275; EC 7.1.1.9]
OE059_09580: cytochrome (ubi)quinol oxidase subunit III [K02276; EC 7.1.1.9]
OE059_09575: cytochrome C oxidase subunit IV family protein [K02277; EC 7.1.1.9]
nagB (OE059_12485): glucosamine-6-phosphate deaminase [K02564; EC 3.5.99.6]
OE059_05390: penicillin-binding protein [K03693]
OE059_05020: NAD(P)/FAD-dependent oxidoreductase [K03885; EC 1.6.5.9]
OE059_08610: ubiquinol-cytochrome c reductase iron-sulfur subunit [K03886; EC 7.1.1.8]
OE059_08605: cytochrome b6 [K03887; EC 7.1.1.8]
OE059_08600: c-type cytochrome [K03888; EC 7.1.1.8]
OE059_08495: transglycosylase domain-containing protein [K05366; EC 2.4.99.28, 3.4.16.4]
OE059_00085: D-alanyl-D-alanine carboxypeptidase [K07258; EC 3.4.16.4]
OE059_06905: M15 family metallopeptidase [K07260; EC 3.4.17.14]
OE059_14395: M15 family metallopeptidase [K07260; EC 3.4.17.14]
OE059_09470: penicillin-binding protein [K08724]
crtI (OE059_11120): phytoene desaturase family protein [K10210; EC 1.14.99.44]
crtI (OE059_12955): phytoene desaturase family protein [K10210; EC 1.14.99.44]
OE059_14075: DoxX family membrane protein [K16937; EC 1.8.5.2]
OE059_11420: penicillin-binding protein [K18770; EC 2.4.99.28, 3.4.16.4]
OE059_06040: penicillin-binding protein 2 [K21465]

The pathway described above: Metabolic pathways - Exiguobacterium profundum
KEGG pathway epf01100

[Modules complete in this genome]
Cysteine biosynthesis, serine => cysteine (M00021)
Shikimate pathway, phosphoenolpyruvate + erythrose-4P => chorismate (M00022)
Tryptophan biosynthesis, chorismate => tryptophan (M00023)
Riboflavin biosynthesis, plants and bacteria, GTP => riboflavin/FMN/FAD (M00125)
Tetrahydrofolate biosynthesis, GTP => THF (M00126)
De novo purine biosynthesis, PRPP + glutamine => IMP (M00048)
Adenine ribonucleotide biosynthesis, IMP => ADP,ATP (M00049)
Guanine ribonucleotide biosynthesis, IMP => GDP,GTP (M00050)
Pyrimidine ribonucleotide biosynthesis, UMP => UDP/UTP,CDP/CTP (M00052)
Deoxyribonucleotide biosynthesis, ADP/GDP/CDP/UDP => dATP/dGTP/dCTP/dUTP (M00053)
Methionine salvage pathway (M00034)
beta-Oxidation, acyl-CoA synthesis (M00086)
Polyamine biosynthesis, arginine => agmatine => putrescine => spermidine (M00133)
Citrate cycle, first carbon oxidation, oxaloacetate => 2-oxoglutarate (M00010)
Citrate cycle, second carbon oxidation, 2-oxoglutarate => oxaloacetate (M00011)
Glyoxylate cycle (M00012)
Glycolysis, core module involving three-carbon compounds (M00002)
PRPP biosynthesis, ribose-5P => PRPP (M00005)
NAD biosynthesis, aspartate => quinolinate => NAD (M00115)
Pantothenate biosynthesis, valine/L-aspartate => pantothenate (M00119)
Pentose phosphate pathway, non-oxidative phase, fructose-6P => ribose-5P (M00007)
Citrate cycle (TCA cycle, Krebs cycle) (M00009)
Coenzyme A biosynthesis, pantothenate => CoA (M00120)
Cytochrome bc1 complex respiratory unit (M00151)
Cytochrome c oxidase, prokaryotes (M00155)
UDP-Glc biosynthesis, Glc => UDP-Glc (M00549)
Glycine cleavage system (M00621)
F-type ATPase, prokaryotes and chloroplasts (M00157)
Phosphate acetyltransferase-acetate kinase pathway, acetyl-CoA => acetate (M00579)
Fatty acid biosynthesis, initiation (M00082)
Fatty acid biosynthesis, elongation (M00083)
Pyruvate oxidation, pyruvate => acetyl-CoA (M00307)
Cysteine biosynthesis, methionine => cysteine (M00609)
Phosphatidylethanolamine (PE) biosynthesis, PA => PS => PE (M00093)
Arginine biosynthesis, ornithine => arginine (M00844)
Glycogen biosynthesis, glucose-1P => glycogen/starch (M00854)
Lipoic acid biosynthesis, animals and bacteria, octanoyl-ACP => dihydrolipoyl-H => dihydrolipoyl-E2 (M00883)
UDP-L-FucNAc biosynthesis, UDP-GlcNAc => UDP-L-FucNAc (M00923)
Proline degradation, proline => glutamate (M00970)
Proline metabolism (M00972)
Heme biosynthesis, bacteria, glutamyl-tRNA => coproporphyrin III => heme (M00926)
UDP-GlcNAc biosynthesis, prokaryotes, Fru-6P => UDP-GlcNAc (M00909)
Pyridoxal phosphate biosynthesis, R5P + glyceraldehyde-3P + glutamine => pyridoxal-P (M00916)
Thiamine salvage pathway, HMP/HET => TMP (M00899)
UDP-MurNAc biosynthesis, Fru-6P => UDP-MurNAc (M00995)
PreQ1 biosynthesis, GTP => 7-Aminomethyl-7-deazaguanine (M00988)
UDP-GlcA/GalA biosynthesis, UDP-Glc => UDP-GlcA => UDP-GalA (M00999)
UDP-ManNAcA biosynthesis, UDP-GlcNAc => UDP-ManNAcA (M01014)
